Model Exported from COBRA Toolbox (emilpaulitz/PCM): Vitamin B6 metabolism
Organism: an organism or community that the file does not name
12 reactions and 3 genes.

reaction | equation | compartment | EC | gene rule | PMID
pyridoxal-5'-phosphate phosphohydrolase | H2O, water + Pyridoxal phosphate + 0.393714 prot_Q8RYE9 => Orthophosphate + 2 H+, proton + Pyridoxal | chloroplast | 3.1.3.74 | At2g33255 | -
pyridoxal-5'-phosphate phosphohydrolase (reversible) | Orthophosphate + 2 H+, proton + Pyridoxal + 0.393714 prot_Q8RYE9 => H2O, water + Pyridoxal phosphate | chloroplast | 3.1.3.74 | At2g33255 | -
pyridoxamine-5'-phosphate:oxygen oxidoreductase (deaminating) | H2O, water + O2, oxygen + H+, proton + Pyridoxamine phosphate + 0.499798 prot_Q9LTX3 => Pyridoxal phosphate + Hydrogen peroxide + Ammonia | chloroplast | 1.4.3.5 | At5g49970 | -
pyridoxamine:oxygen oxidoreductase (deaminating) | H2O, water + O2, oxygen + H+, proton + Pyridoxamine + 0.499798 prot_Q9LTX3 => Hydrogen peroxide + Pyridoxal + Ammonia | chloroplast | 1.4.3.5 | At5g49970 | -
ATP:pyridoxal 5'-phosphotransferase | Adenosine 5-triphosphate + H+, proton + Pyridoxal + 0.447799 prot_standard => Adenosine 5-diphosphate + Pyridoxal phosphate | chloroplast | 2.7.1.35 | - | -
pyridoxine:NADP+ 4-oxidoreductase (reversible) | NADPH + H+, proton + Pyridoxal + 0.756709 prot_Q56Y42 => NADP+ + Pyridoxine | chloroplast | 1.1.1.65 | At5g53580 | -
pyridoxine:NADP+ 4-oxidoreductase | NADP+ + Pyridoxine + 3.7271 prot_Q56Y42 => NADPH + H+, proton + Pyridoxal | chloroplast | 1.1.1.65 | At5g53580 | -
ATP:pyridoxine 5'-phosphotransferase | Adenosine 5-triphosphate + H+, proton + Pyridoxine + 0.447799 prot_standard => Adenosine 5-diphosphate + Pyridoxine phosphate | chloroplast | 2.7.1.35 | - | -
pyridoxine 5'-phosphate:oxygen oxidoreductase | O2, oxygen + Pyridoxine phosphate + 0.499798 prot_Q9LTX3 => Pyridoxal phosphate + Hydrogen peroxide | chloroplast | 1.4.3.5 | At5g49970 | -
pyridoxine-5'-phosphate phosphohydrolase | H2O, water + Pyridoxine phosphate + 0.447799 prot_standard => Orthophosphate + 2 H+, proton + Pyridoxine | chloroplast | 3.1.3.74 | - | -
ATP:pyridoxal 5'-phosphotransferase | Adenosine 5-triphosphate + H+, proton + Pyridoxamine + 0.447799 prot_standard => Adenosine 5-diphosphate + Pyridoxamine phosphate | chloroplast | 2.7.1.35 | - | -
pyridoxamine:oxygen oxidoreductase (deaminating) (reversible) | Hydrogen peroxide + Pyridoxal + Ammonia + 0.499798 prot_Q9LTX3 => H2O, water + O2, oxygen + H+, proton + Pyridoxamine | chloroplast | 1.4.3.5 | At5g49970 | -